iMF721 (SophiaSantos/DesignOptimizationMicrobialCommunities): Propanoate metabolism
Organism: an organism or community that the file does not name
8 reactions.
The model file names no subsystems; reactions are grouped by the subsystem or pathway that their identifiers have in BiGG, VMH, KEGG or MetaCyc, so a group may be only a fragment of its pathway.

1. Propanoate:CoA ligase (AMP-forming) (rxn00986), EC 6.2.1.1, 6.2.1.17
   H+ + ATP_C10H13N5O13P3 + Propionate_C3H5O2 → PPi_H2O7P2 + Propionyladenylate_C13H17N5O8P  (cytosol)

2. Propinol adenylate:CoA ligase (AMP-forming) (rxn00675), EC 6.2.1.1, 6.2.1.17
   Propionyladenylate_C13H17N5O8P + CoA → AMP_C10H13N5O7P + Propionyl-CoA_C24H37N7O17P3S  (cytosol)

3. 2-Methylcitrate oxaloacetate-lyase (rxn00679), EC 2.3.3.5, 4.1.3.31
   H2O_H2O + Propionyl-CoA_C24H37N7O17P3S + Oxaloacetate_C4H2O5 → H+ + 2-Methylcitrate_C7H7O7 + CoA  (cytosol)

4. 2-Hydroxybutane-1,2,3-tricarboxylate hydro-lyase (rxn03060), EC 4.2.1.79
   2-Methylcitrate_C7H7O7 ⇌ H2O_H2O + cis-2-Methylaconitate_C7H5O6  (cytosol)

5. (2S,3R)-3-Hydroxybutane-1,2,3-tricarboxylate hydro-lyase (rxn03061), EC 4.2.1.99
   Methylisocitrate_C7H7O7 ⇌ H2O_H2O + cis-2-Methylaconitate_C7H5O6  (cytosol)

6. Propanoate:CoA ligase (ADP-forming) (rxn00669), EC 6.2.1.13
   ATP_C10H13N5O13P3 + CoA + Propionate_C3H5O2 ⇌ Propionyl-CoA_C24H37N7O17P3S + Phosphate_HO4P + ADP_C10H13N5O10P2  (cytosol)

7. Glycerone-phosphate phospho-lyase (rxn00748), EC 4.2.3.3
   Glycerone-phosphate_C3H6O6P → H+ + 2-Oxopropanal + Phosphate_HO4P  (cytosol)

8. (2S,3R)-3-Hydroxybutane-1,2,3-tricarboxylate pyruvate-lyase (rxn00289), EC 4.1.3.30
   Methylisocitrate_C7H7O7 ⇌ Pyruvate_C3H3O3 + Succinate_C4H4O4  (cytosol)